One subsystem of 16bestgem Ectocarpus sp7, a genome-scale metabolic model of Ectocarpus: 5 reactions and 3 genes.

1. inositol-1,4,5-trisphosphate 3-kinase
   D-myo-inositol (1,4,5)-trisphosphate + ATP -> H+ + D-myo-inositol (1,3,4,5)-tetrakisphosphate + ADP  (cytosol)
   Genes: Ec_16_003350_1

2. inositol-1,3,4,5-triphosphate 6-kinase, nucleus
   D-myo-inositol (1,3,4,5)-tetrakisphosphate + ATP -> H+ + D-myo-inositol 1,3,4,5,6-pentakisphosphate + ADP  (cytosol)
   Genes: Ec_16_003350_1

3. ATP:1D-myo-inositol 1,3,4,5,6-pentakisphosphate 2-phosphotransferase
   ATP + D-myo-inositol 1,3,4,5,6-pentakisphosphate -> ADP + phytate + H+  (cytosol)
   Genes: (Ec_24_001630_1) or (Ec_18_000620_1)

4. ATP:1D-myo-inositol-1,4,5-trisphosphate 6-phosphotransferase
   D-myo-inositol (1,4,5)-trisphosphate + ATP -> H+ + D-myo-inositol (1,4,5,6)-tetrakisphosphate + ADP  (cytosol)
   Genes: Ec_16_003350_1

5. ATP:1D-myo-inositol-1,4,5-trisphosphate 6-phosphotransferase
   D-myo-inositol (1,4,5,6)-tetrakisphosphate + ATP -> H+ + D-myo-inositol 1,3,4,5,6-pentakisphosphate + ADP  (cytosol)
   Genes: Ec_16_003350_1

Genes: Ec_16_003350_1, Ec_24_001630_1, Ec_18_000620_1

Subsystem: 1D-myo-inositol hexakisphosphate biosynthesis I (from Ins(1,4,5)P3)